# Carbon metabolism - Natronorubrum aibiense
KEGG pathway nas01200
Organism: Natronorubrum aibiense (Prokaryotes > Archaea > Methanobacteriota > Natronorubrum)
Derived from the reference map by orthology, which does not show that the pathway is active here.
Class: Pathway map

Carbon metabolism is the most basic aspect of life. This map presents an overall view of central carbon metabolism, where the number of carbons is shown for each compound denoted by a circle, excluding a cofactor (CoA, CoM, THF, or THMPT) that is replaced by an asterisk. The map contains carbon utilization pathways of glycolysis (map00010), pentose phosphate pathway (map00030), and citrate cycle (map00020), and six known carbon fixation pathways (map00710 and map00720) as well as some pathways of methane metabolism (map00680). The six carbon fixation pathways are: (1) reductive pentose phosphate cycle (Calvin cycle) in plants and cyanobacteria that perform oxygenic photosynthesis, (2) reductive citrate cycle in photosynthetic green sulfur bacteria and some chemolithoautotrophs, (3) 3-hydroxypropionate bi-cycle in photosynthetic green nonsulfur bacteria, two variants of 4-hydroxybutyrate pathways in Crenarchaeota called (4) hydroxypropionate-hydroxybutyrate cycle and (5) dicarboxylate-hydroxybutyrate cycle, and (6) reductive acetyl-CoA pathway in methanogenic bacteria.

Glycolysis (Embden-Meyerhof pathway), glucose => pyruvate (module M00001, complete in this genome)
(1) alpha-D-Glucose => alpha-D-Glucose 6-phosphate. ATP + alpha-D-Glucose <=> ADP + alpha-D-Glucose 6-phosphate (R01786, EC 2.7.1.2). Catalysed by glucokinase: GCU68_02640, GCU68_18650. Alternatively: alpha-D-Glucose + ADP <=> alpha-D-Glucose 6-phosphate + AMP (R09085, EC 2.7.1.147). Catalysed by ADP-dependent phosphofructokinase/glucokinase: GCU68_12220.
(2) alpha-D-Glucose 6-phosphate <=> D-Fructose 6-phosphate (R13199, EC 5.3.1.9). Catalysed by glucose-6-phosphate isomerase: GCU68_09915.
(3) D-Fructose 6-phosphate => D-Fructose 1,6-bisphosphate. ADP + D-Fructose 6-phosphate <=> AMP + D-Fructose 1,6-bisphosphate (R05805, EC 2.7.1.146). Catalysed by ADP-dependent phosphofructokinase/glucokinase: GCU68_12220.
(4) D-Fructose 1,6-bisphosphate <=> Glycerone phosphate + D-Glyceraldehyde 3-phosphate (R01068, EC 4.1.2.13). Catalysed by fructose-bisphosphate aldolase, class I: GCU68_12210; fructose-bisphosphate aldolase / 2-amino-3,7-dideoxy-D-threo-hept-6-ulosonate synthase: GCU68_10270.
(5) Glycerone phosphate <=> D-Glyceraldehyde 3-phosphate. D-Glyceraldehyde 3-phosphate <=> Glycerone phosphate (R01015, EC 5.3.1.1). Catalysed by triosephosphate isomerase (TIM): GCU68_02705, tpiA (GCU68_14660).
(6) D-Glyceraldehyde 3-phosphate <=> 3-Phospho-D-glyceroyl phosphate. D-Glyceraldehyde 3-phosphate + Orthophosphate + NAD+ <=> 3-Phospho-D-glyceroyl phosphate + NADH + H+ (R01061, EC 1.2.1.59). Catalysed by glyceraldehyde-3-phosphate dehydrogenase (NAD(P)+) (phosphorylating): GCU68_04815. Alternatively: D-Glyceraldehyde 3-phosphate + Orthophosphate + NADP+ <=> 3-Phospho-D-glyceroyl phosphate + NADPH + H+ (R01063, EC 1.2.1.59). Catalysed by glyceraldehyde-3-phosphate dehydrogenase (NAD(P)+) (phosphorylating): GCU68_04815.
(7) 3-Phospho-D-glyceroyl phosphate <=> 3-Phospho-D-glycerate. ATP + 3-Phospho-D-glycerate <=> ADP + 3-Phospho-D-glyceroyl phosphate (R01512, EC 2.7.2.3). Catalysed by phosphoglycerate kinase: pgk (GCU68_13770).
(8) 3-Phospho-D-glycerate <=> 2-Phospho-D-glycerate. 2-Phospho-D-glycerate <=> 3-Phospho-D-glycerate (R01518, EC 5.4.2.12). Catalysed by 2,3-bisphosphoglycerate-independent phosphoglycerate mutase: GCU68_09330.
(9) 2-Phospho-D-glycerate <=> Phosphoenolpyruvate. 2-Phospho-D-glycerate <=> Phosphoenolpyruvate + H2O (R00658, EC 4.2.1.11). Catalysed by enolase 1/2/3: GCU68_00135.
(10) Phosphoenolpyruvate => Pyruvate. ATP + Pyruvate <=> ADP + Phosphoenolpyruvate (R00200, EC 2.7.1.40). Catalysed by pyruvate kinase: pyk (GCU68_10185).

Methylaspartate cycle (module M00740, complete in this genome)
(1) Oxaloacetate + Acetyl-CoA <=> Citrate. Citrate + CoA <=> Acetyl-CoA + H2O + Oxaloacetate (R00351, EC 2.3.3.1). Catalysed by citrate synthase: GCU68_02295.
(2) Citrate => cis-Aconitate. Citrate <=> cis-Aconitate + H2O (R01325, EC 4.2.1.3). Catalysed by aconitate hydratase: GCU68_08520, acnA (GCU68_14080), acnA (GCU68_17770).
(3) cis-Aconitate => Isocitrate. Isocitrate <=> cis-Aconitate + H2O (R01900, EC 4.2.1.3). Catalysed by aconitate hydratase: GCU68_08520, acnA.
(4) Isocitrate => Oxalosuccinate. Isocitrate + NADP+ <=> Oxalosuccinate + NADPH + H+ (R01899, EC 1.1.1.42). Catalysed by isocitrate dehydrogenase: icd (GCU68_03295).
(5) Oxalosuccinate => 2-Oxoglutarate. Oxalosuccinate <=> 2-Oxoglutarate + CO2 (R00268, EC 1.1.1.42). Catalysed by isocitrate dehydrogenase: icd.
(6) 2-Oxoglutarate <=> L-Glutamate. L-Glutamate + NADP+ + H2O <=> 2-Oxoglutarate + Ammonia + NADPH + H+ (R00248, EC 1.4.1.3). Catalysed by glutamate dehydrogenase (NAD(P)+): GCU68_01340, GCU68_12250, GCU68_12265.
(7) L-Glutamate => L-threo-3-Methylaspartate. L-threo-3-Methylaspartate <=> L-Glutamate (R00262, EC 5.4.99.1). Catalysed by methylaspartate mutase sigma subunit: GCU68_02000, GCU68_13745; methylaspartate mutase epsilon subunit: GCU68_13740.
(8) L-threo-3-Methylaspartate => Mesaconate. L-threo-3-Methylaspartate <=> Mesaconate + Ammonia (R03696, EC 4.3.1.2). Catalysed by methylaspartate ammonia-lyase: GCU68_13735.
(9) Mesaconate => 2-Methylfumaryl-CoA. Succinyl-CoA + Mesaconate <=> Succinate + 2-Methylfumaryl-CoA (R10904, EC 2.8.3.26). Catalysed by succinyl-CoA:mesaconate CoA transferase: GCU68_13750.
(10) 2-Methylfumaryl-CoA <=> L-erythro-3-Methylmalyl-CoA. L-erythro-3-Methylmalyl-CoA <=> 2-Methylfumaryl-CoA + H2O (R05076, EC 4.2.1.148). Catalysed by 2-methylfumaryl-CoA hydratase: GCU68_13730.
(11) L-erythro-3-Methylmalyl-CoA <=> Glyoxylate. Propanoyl-CoA + Glyoxylate <=> L-erythro-3-Methylmalyl-CoA (R00934, EC 4.1.3.24). Catalysed by beta-methylmalyl-CoA/(S)-malyl-CoA lyase: GCU68_13725.
(12) Glyoxylate + Acetyl-CoA <=> L-Malyl-CoA. L-Malyl-CoA <=> Acetyl-CoA + Glyoxylate (R00473, EC 4.1.3.24). Catalysed by bifunctional (S)-malyl-CoA lyase/thioesterase: GCU68_18820.
(13) L-Malyl-CoA => (S)-Malate. L-Malyl-CoA + H2O <=> (S)-Malate + CoA (R10612, EC 3.1.2.30). Catalysed by bifunctional (S)-malyl-CoA lyase/thioesterase: GCU68_18820.
(14) (S)-Malate <=> Oxaloacetate. (S)-Malate + NAD+ <=> Oxaloacetate + NADH + H+ (R00342, EC 1.1.1.37). Catalysed by malate dehydrogenase: GCU68_06035.

Citrate cycle (TCA cycle, Krebs cycle) (module M00009, complete in this genome)
(1) Acetyl-CoA + Oxaloacetate <=> Citrate. Reaction R00351 (GCU68_02295), as in step 1 of module M00740.
(2) Citrate => Isocitrate. Reaction R01325 (GCU68_08520, acnA), as in step 2 of module M00740. Then: Reaction R01900 (GCU68_08520, acnA), as in step 3 of module M00740. Alternatively: Citrate <=> Isocitrate (R01324, EC 4.2.1.3). Catalysed by aconitate hydratase: GCU68_08520, acnA.
(3) Isocitrate => 2-Oxoglutarate. Reaction R01899 (icd), as in step 4 of module M00740. Then: Reaction R00268 (icd), as in step 5 of module M00740. Alternatively: Isocitrate + NADP+ <=> 2-Oxoglutarate + CO2 + NADPH + H+ (R00267, EC 1.1.1.42). Catalysed by isocitrate dehydrogenase: icd.
(4) 2-Oxoglutarate + Enzyme N6-(lipoyl)lysine => [Dihydrolipoyllysine-residue succinyltransferase] S-succinyldihydrolipoyllysine. Reaction R00621 then R03316 or R01700. No gene is listed for this step.
(5) [Dihydrolipoyllysine-residue succinyltransferase] S-succinyldihydrolipoyllysine => Succinyl-CoA + Enzyme N6-(dihydrolipoyl)lysine. Reaction R02570. No gene is listed for this step.
(6) Enzyme N6-(dihydrolipoyl)lysine => Enzyme N6-(lipoyl)lysine. Enzyme N6-(dihydrolipoyl)lysine + NAD+ <=> Enzyme N6-(lipoyl)lysine + NADH + H+ (R07618, EC 1.8.1.4). Catalysed by dihydrolipoyl dehydrogenase: lpdA (GCU68_07600).
* Alternative to steps 4-5: 2-Oxoglutarate <=> Succinyl-CoA. 2 Reduced ferredoxin + Succinyl-CoA + CO2 + 2 H+ <=> 2 Oxidized ferredoxin + 2-Oxoglutarate + CoA (R01197, EC 1.2.7.11, 1.2.7.3). Catalysed by 2-oxoglutarate/2-oxoacid ferredoxin oxidoreductase subunit alpha: GCU68_14435; 2-oxoglutarate/2-oxoacid ferredoxin oxidoreductase subunit beta: GCU68_14440.
(7) Succinyl-CoA <=> Succinate. ATP + Succinate + CoA <=> ADP + Orthophosphate + Succinyl-CoA (R00405, EC 6.2.1.5). Catalysed by succinyl-CoA synthetase alpha subunit: sucD (GCU68_15525); succinyl-CoA synthetase beta subunit: sucC (GCU68_15530). Alternatively: Succinyl-CoA + Acetate <=> Acetyl-CoA + Succinate (R10343, EC 2.8.3.18). Catalysed by succinyl-CoA:acetate CoA-transferase: GCU68_04230.
(8) Succinate <=> Fumarate. Quinone + Succinate <=> Hydroquinone + Fumarate (R02164, EC 1.3.5.1). Catalysed by succinate dehydrogenase flavoprotein subunit: GCU68_10555, GCU68_10605; succinate dehydrogenase iron-sulfur subunit: sdhB (GCU68_10600); succinate dehydrogenase cytochrome b subunit: sdhC (GCU68_10590); succinate dehydrogenase membrane anchor subunit: GCU68_10595.
(9) Fumarate <=> (S)-Malate. (S)-Malate <=> Fumarate + H2O (R01082, EC 4.2.1.2). Catalysed by fumarate hydratase, class II: GCU68_15070.
(10) (S)-Malate <=> Oxaloacetate. Reaction R00342 (GCU68_06035), as in step 14 of module M00740.

Semi-phosphorylative Entner-Doudoroff pathway, gluconate => glycerate-3P (module M00308, complete in this genome)
(1) D-Gluconic acid => 2-Dehydro-3-deoxy-D-gluconate. D-Gluconic acid <=> 2-Dehydro-3-deoxy-D-gluconate + H2O (R01538, EC 4.2.1.140). Catalysed by gluconate/galactonate dehydratase: GCU68_01070, GCU68_01085, GCU68_19305.
(2) 2-Dehydro-3-deoxy-D-gluconate => 2-Dehydro-3-deoxy-6-phospho-D-gluconate. ATP + 2-Dehydro-3-deoxy-D-gluconate <=> ADP + 2-Dehydro-3-deoxy-6-phospho-D-gluconate (R01541, EC 2.7.1.45). Catalysed by 2-dehydro-3-deoxygluconokinase: GCU68_02365, GCU68_19980.
(3) 2-Dehydro-3-deoxy-6-phospho-D-gluconate <=> D-Glyceraldehyde 3-phosphate + Pyruvate (R05605, EC 4.1.2.14, 4.1.2.55). Catalysed by 2-dehydro-3-deoxyphosphogluconate aldolase / (4S)-4-hydroxy-2-oxoglutarate aldolase: eda (GCU68_01080), eda (GCU68_19975).
(4) D-Glyceraldehyde 3-phosphate <=> 3-Phospho-D-glyceroyl phosphate. Reaction R01061 (GCU68_04815), as in step 6 of module M00001. Alternatively: Reaction R01063 (GCU68_04815), as in step 6 of module M00001.
(5) 3-Phospho-D-glyceroyl phosphate <=> 3-Phospho-D-glycerate. Reaction R01512 (pgk), as in step 7 of module M00001.

Glycine cleavage system (module M00621, complete in this genome)
(1) Glycine + Lipoylprotein <=> [Protein]-S8-aminomethyldihydrolipoyllysine + CO2 (R03425, EC 1.4.4.2). Catalysed by glycine cleavage system P protein (glycine dehydrogenase) subunit 1: GCU68_16400; glycine cleavage system P protein (glycine dehydrogenase) subunit 2: GCU68_16405.
(2) [Protein]-S8-aminomethyldihydrolipoyllysine + Tetrahydrofolate <=> Dihydrolipoylprotein + 5,10-Methylenetetrahydrofolate + Ammonia (R04125, EC 2.1.2.10). Catalysed by glycine cleavage system T protein (aminomethyltransferase): GCU68_08140, gcvT (GCU68_14250).
(3) Dihydrolipoylprotein => Lipoylprotein. Dihydrolipoylprotein + NAD+ <=> Lipoylprotein + NADH + H+ (R03815, EC 1.8.1.4). Catalysed by dihydrolipoyl dehydrogenase: lpdA.
(4) From the substrate of step 2: Glycine + Tetrahydrofolate => Ammonia + 5,10-Methylenetetrahydrofolate. Glycine + Tetrahydrofolate + NAD+ <=> 5,10-Methylenetetrahydrofolate + Ammonia + CO2 + NADH + H+ (R01221, EC 1.4.1.27). Catalysed by glycine cleavage system P protein (glycine dehydrogenase) subunit 1: GCU68_16400; glycine cleavage system P protein (glycine dehydrogenase) subunit 2: GCU68_16405; dihydrolipoyl dehydrogenase: lpdA; glycine cleavage system T protein (aminomethyltransferase): GCU68_08140, gcvT; glycine cleavage system H protein: gcvH (GCU68_14245).

Propanoyl-CoA metabolism, propanoyl-CoA => succinyl-CoA (module M00741, complete in this genome)
(1) Propanoyl-CoA => (S)-Methylmalonyl-CoA. ATP + Propanoyl-CoA + HCO3- <=> ADP + Orthophosphate + (S)-Methylmalonyl-CoA (R01859, EC 6.4.1.3). Catalysed by acetyl-CoA/propionyl-CoA/long-chain acyl-CoA carboxylase, biotin carboxylase, biotin carboxyl carrier protein: GCU68_06280, GCU68_15425, GCU68_20970; acetyl-CoA/propionyl-CoA carboxylase carboxyl transferase subunit: GCU68_15395; acetyl-CoA/propionyl-CoA carboxylase, PccX subunit: GCU68_15400.
(2) (S)-Methylmalonyl-CoA => (R)-Methylmalonyl-CoA. (R)-Methylmalonyl-CoA <=> (S)-Methylmalonyl-CoA (R02765, EC 5.1.99.1). Catalysed by methylmalonyl-CoA/ethylmalonyl-CoA epimerase: mce (GCU68_14420), GCU68_16840.
(3) (R)-Methylmalonyl-CoA <=> Succinyl-CoA (R00833, EC 5.4.99.2). Catalysed by methylmalonyl-CoA mutase, N-terminal domain: GCU68_14405, GCU68_20450; methylmalonyl-CoA mutase, C-terminal domain: GCU68_10450, GCU68_20460.

Cysteine biosynthesis, serine => cysteine (module M00021, complete in this genome)
(1) L-Serine => O-Acetyl-L-serine. L-Serine + Acetyl-CoA <=> O-Acetyl-L-serine + CoA (R00586, EC 2.3.1.30). Catalysed by serine O-acetyltransferase: cysE (GCU68_06100).
(2) O-Acetyl-L-serine + Hydrogen sulfide => L-Cysteine. O-Acetyl-L-serine + Hydrogen sulfide <=> L-Cysteine + Acetate (R00897, EC 2.5.1.47). Catalysed by cysteine synthase: GCU68_14060.

Dicarboxylate-hydroxybutyrate cycle (module M00374, partly present)
(1) Acetyl-CoA <=> Pyruvate. 2 Reduced ferredoxin + Acetyl-CoA + CO2 + 2 H+ <=> 2 Oxidized ferredoxin + Pyruvate + CoA (R01196, EC 1.2.7.1, 1.2.7.11). Catalysed by pyruvate ferredoxin oxidoreductase alpha subunit: GCU68_13160; pyruvate ferredoxin oxidoreductase beta subunit: GCU68_13165; 2-oxoglutarate/2-oxoacid ferredoxin oxidoreductase subunit alpha: GCU68_14435; 2-oxoglutarate/2-oxoacid ferredoxin oxidoreductase subunit beta: GCU68_14440.
(2) Pyruvate => Phosphoenolpyruvate. ATP + Pyruvate + H2O <=> AMP + Phosphoenolpyruvate + Orthophosphate (R00199, EC 2.7.9.2). Catalysed by pyruvate, water dikinase: ppsA (GCU68_10155).
(3) Phosphoenolpyruvate => Oxaloacetate. Orthophosphate + Oxaloacetate <=> H2O + Phosphoenolpyruvate + CO2 (R00345, EC 4.1.1.31). Catalysed by phosphoenolpyruvate carboxylase: GCU68_00325.
(4) Oxaloacetate <=> (S)-Malate. Reaction R00342 (GCU68_06035), as in step 14 of module M00740.
(5) (S)-Malate <=> Fumarate. Reaction R01082 (GCU68_15070), as in step 9 of module M00009.
(6) Fumarate <=> Succinate. Reaction R02164 (GCU68_10555, GCU68_10605, sdhB, sdhC, GCU68_10595), as in step 8 of module M00009.
(7) Succinate <=> Succinyl-CoA. Reaction R00405 (sucD, sucC), as in step 7 of module M00009.
(8) Succinyl-CoA => Succinate semialdehyde. Reaction R09280. No gene is listed for this step.
(9) Succinate semialdehyde <=> 4-Hydroxybutanoic acid. Reaction R09281. No gene is listed for this step.
(10) 4-Hydroxybutanoic acid => 4-Hydroxybutyryl-CoA. Reaction R09279. No gene is listed for this step.
(11) 4-Hydroxybutyryl-CoA <=> Crotonoyl-CoA. Reaction R10782. No gene is listed for this step.
(12) Crotonoyl-CoA <=> (S)-3-Hydroxybutanoyl-CoA. (S)-3-Hydroxybutanoyl-CoA <=> Crotonoyl-CoA + H2O (R03026, EC 4.2.1.150, 4.2.1.17). Catalysed by short-chain-enoyl-CoA hydratase: GCU68_05230, GCU68_19365, GCU68_19455, GCU68_20555; enoyl-CoA hydratase / 3-hydroxyacyl-CoA dehydrogenase: GCU68_01510, GCU68_10525.
(13) (S)-3-Hydroxybutanoyl-CoA <=> Acetoacetyl-CoA. (S)-3-Hydroxybutanoyl-CoA + NAD+ <=> Acetoacetyl-CoA + NADH + H+ (R01975, EC 1.1.1.35). Catalysed by enoyl-CoA hydratase / 3-hydroxyacyl-CoA dehydrogenase: GCU68_01510, GCU68_10525.
(14) Acetoacetyl-CoA <=> Acetyl-CoA. 2 Acetyl-CoA <=> CoA + Acetoacetyl-CoA (R00238, EC 2.3.1.9). Catalysed by acetyl-CoA C-acetyltransferase: GCU68_06700, GCU68_10430, GCU68_15480, GCU68_19425, GCU68_19440, GCU68_20405, GCU68_20740.

Reductive pentose phosphate cycle (Calvin cycle) (module M00165, partly present)
(1) CO2 + D-Ribulose 1,5-bisphosphate => 3-Phospho-D-glycerate. D-Ribulose 1,5-bisphosphate + CO2 + H2O <=> 2 3-Phospho-D-glycerate (R00024, EC 4.1.1.39). Catalysed by ribulose-bisphosphate carboxylase large chain: rbcL (GCU68_14185).
(2) 3-Phospho-D-glycerate <=> 3-Phospho-D-glyceroyl phosphate. Reaction R01512 (pgk), as in step 7 of module M00001.
(3) 3-Phospho-D-glyceroyl phosphate <=> D-Glyceraldehyde 3-phosphate. Reaction R01061 (GCU68_04815), as in step 6 of module M00001. Alternatively: Reaction R01063 (GCU68_04815), as in step 6 of module M00001.
(4) D-Glyceraldehyde 3-phosphate <=> Glycerone phosphate. Reaction R01015 (GCU68_02705, tpiA), as in step 5 of module M00001.
(5) D-Glyceraldehyde 3-phosphate + Glycerone phosphate <=> D-Fructose 1,6-bisphosphate. Reaction R01068 (GCU68_12210, GCU68_10270), as in step 4 of module M00001.
(6) D-Fructose 1,6-bisphosphate => D-Fructose 6-phosphate. D-Fructose 1,6-bisphosphate + H2O <=> D-Fructose 6-phosphate + Orthophosphate (R00762, EC 3.1.3.11). Catalysed by fructose-1,6-bisphosphatase I: GCU68_12215.
(7) D-Fructose 6-phosphate + D-Glyceraldehyde 3-phosphate <=> D-Erythrose 4-phosphate + D-Xylulose 5-phosphate. Reaction R01067. No gene is listed for this step.
(8) D-Erythrose 4-phosphate + Glycerone phosphate => Sedoheptulose 1,7-bisphosphate. Sedoheptulose 1,7-bisphosphate <=> Glycerone phosphate + D-Erythrose 4-phosphate (R01829, EC 4.1.2.13). Catalysed by fructose-bisphosphate aldolase, class I: GCU68_12210.
(9) From the product of step 7: D-Erythrose 4-phosphate + D-Fructose 6-phosphate <=> Sedoheptulose 7-phosphate + D-Glyceraldehyde 3-phosphate. Reaction R08575. No gene is listed for this step.
(10) From the product of step 8: Sedoheptulose 1,7-bisphosphate => Sedoheptulose 7-phosphate. Reaction R01845. No gene is listed for this step.
(11) Sedoheptulose 7-phosphate + D-Glyceraldehyde 3-phosphate <=> D-Ribose 5-phosphate + D-Xylulose 5-phosphate. Reaction R01641. No gene is listed for this step.
(12) D-Ribose 5-phosphate <=> D-Ribulose 5-phosphate (R01056, EC 5.3.1.6). Catalysed by ribose 5-phosphate isomerase A: rpiA (GCU68_06160).
(13) From the product of step 11: D-Xylulose 5-phosphate <=> D-Ribulose 5-phosphate. Reaction R01529. No gene is listed for this step.
(14) D-Ribulose 5-phosphate => D-Ribulose 1,5-bisphosphate. Reaction R01523. No gene is listed for this step.

Formaldehyde assimilation, serine pathway (module M00346, partly present)
(1) Glycine => L-Serine. 5,10-Methylenetetrahydrofolate + Glycine + H2O <=> Tetrahydrofolate + L-Serine (R00945, EC 2.1.2.1). Catalysed by glycine hydroxymethyltransferase: GCU68_06390, GCU68_14170.
(2) L-Serine => Hydroxypyruvate. L-Serine + Glyoxylate <=> Hydroxypyruvate + Glycine (R00588, EC 2.6.1.45). Catalysed by alanine-glyoxylate transaminase / serine-glyoxylate transaminase / serine-pyruvate transaminase: GCU68_14850.
(3) Hydroxypyruvate => D-Glycerate. Reaction R01388. No gene is listed for this step.
(4) D-Glycerate => 2-Phospho-D-glycerate. D-Glycerate + ATP <=> 2-Phospho-D-glycerate + ADP (R08572, EC 2.7.1.165). Catalysed by glycerate 2-kinase: GCU68_00680.
(5) 2-Phospho-D-glycerate <=> Phosphoenolpyruvate. Reaction R00658 (GCU68_00135), as in step 9 of module M00001.
(6) Phosphoenolpyruvate => Oxaloacetate. Reaction R00345 (GCU68_00325), as in step 3 of module M00374.
(7) Oxaloacetate <=> (S)-Malate. Reaction R00342 (GCU68_06035), as in step 14 of module M00740.
(8) (S)-Malate => L-Malyl-CoA. Reaction R01256. No gene is listed for this step.
(9) L-Malyl-CoA <=> Glyoxylate. Reaction R00473 (GCU68_18820), as in step 12 of module M00740.
(10) Glyoxylate => Glycine. Reaction R00588 (GCU68_14850), as in step 2 of module M00346.

Semi-phosphorylative Entner-Doudoroff pathway, gluconate/galactonate => glycerate-3P (module M00633, partly present)
(1) D-Gluconic acid => 2-Dehydro-3-deoxy-D-gluconate. Reaction R01538 (GCU68_01070, GCU68_01085, GCU68_19305), as in step 1 of module M00308.
(2) 2-Dehydro-3-deoxy-D-gluconate => 2-Dehydro-3-deoxy-6-phospho-D-gluconate. Reaction R01541 (GCU68_02365, GCU68_19980), as in step 2 of module M00308.
(3) 2-Dehydro-3-deoxy-6-phospho-D-gluconate <=> D-Glyceraldehyde 3-phosphate + Pyruvate. Reaction R05605 (eda), as in step 3 of module M00308.
(4) New starting compound: D-Galactonate => 2-Dehydro-3-deoxy-D-galactonate. D-Galactonate <=> 2-Dehydro-3-deoxy-D-galactonate + H2O (R03033, EC 4.2.1.140). Catalysed by gluconate/galactonate dehydratase: GCU68_01070, GCU68_01085, GCU68_19305.
(5) 2-Dehydro-3-deoxy-D-galactonate => 2-Dehydro-3-deoxy-6-phospho-D-galactonate. Reaction R03387. No gene is listed for this step.
(6) 2-Dehydro-3-deoxy-6-phospho-D-galactonate => D-Glyceraldehyde 3-phosphate. 2-Dehydro-3-deoxy-6-phospho-D-galactonate <=> Pyruvate + D-Glyceraldehyde 3-phosphate (R01064, EC 4.1.2.55). Catalysed by 2-dehydro-3-deoxy-phosphogluconate/2-dehydro-3-deoxy-6-phosphogalactonate aldolase: eda.
(7) D-Glyceraldehyde 3-phosphate => 3-Phospho-D-glycerate. D-Glyceraldehyde 3-phosphate + NADP+ + H2O <=> 3-Phospho-D-glycerate + NADPH + H+ (R01058, EC 1.2.1.90). Catalysed by glyceraldehyde-3-phosphate dehydrogenase [NAD(P)+]: GCU68_13885. Alternatively: D-Glyceraldehyde 3-phosphate + NAD+ + H2O <=> 3-Phospho-D-glycerate + NADH + H+ (R10860, EC 1.2.1.90). Catalysed by glyceraldehyde-3-phosphate dehydrogenase [NAD(P)+]: GCU68_13885.

Pentose phosphate pathway, oxidative phase, glucose-6P => ribulose-5P (module M00006, partly present)
(1) beta-D-Glucose 6-phosphate => D-Glucono-1,5-lactone 6-phosphate. beta-D-Glucose 6-phosphate + NAD+ <=> D-Glucono-1,5-lactone 6-phosphate + NADH + H+ (R10907, EC 1.1.1.388). Catalysed by NAD+ dependent glucose-6-phosphate dehydrogenase: GCU68_03710.
(2) D-Glucono-1,5-lactone 6-phosphate => 6-Phospho-D-gluconate. Reaction R02035. No gene is listed for this step.
(3) 6-Phospho-D-gluconate => D-Ribulose 5-phosphate. 6-Phospho-D-gluconate + NADP+ <=> D-Ribulose 5-phosphate + CO2 + NADPH + H+ (R01528, EC 1.1.1.44). Catalysed by 6-phosphogluconate dehydrogenase: gnd (GCU68_08495). Alternatively: 6-Phospho-D-gluconate + NAD+ <=> D-Ribulose 5-phosphate + CO2 + NADH + H+ (R10221, EC 1.1.1.343). Catalysed by 6-phosphogluconate dehydrogenase: gnd.

Serine biosynthesis, glycerate-3P => serine (module M00020, partly present)
(1) 3-Phospho-D-glycerate => 3-Phosphonooxypyruvate. 3-Phospho-D-glycerate + NAD+ <=> 3-Phosphonooxypyruvate + NADH + H+ (R01513, EC 1.1.1.95). Catalysed by D-3-phosphoglycerate dehydrogenase / 2-oxoglutarate reductase: GCU68_06610.
(2) 3-Phosphonooxypyruvate => O-Phospho-L-serine. Reaction R04173. No gene is listed for this step.
(3) O-Phospho-L-serine => L-Serine. O-Phospho-L-serine + H2O <=> L-Serine + Orthophosphate (R00582, EC 3.1.3.3). Catalysed by phosphoserine phosphatase: serB (GCU68_06590).

Further reactions
* Acetyl-CoA => Malonyl-CoA. ATP + Acetyl-CoA + HCO3- <=> ADP + Orthophosphate + Malonyl-CoA (R00742, EC 6.4.1.2). Catalysed by acetyl-CoA carboxylase biotin carboxyl carrier protein: GCU68_20980; acetyl-CoA/propionyl-CoA/long-chain acyl-CoA carboxylase, biotin carboxylase, biotin carboxyl carrier protein: GCU68_06280, GCU68_15425, GCU68_20970; acetyl-CoA/propionyl-CoA carboxylase carboxyl transferase subunit: GCU68_15395; acetyl-CoA/propionyl-CoA carboxylase, PccX subunit: GCU68_15400.
* (R)-3-Hydroxybutanoyl-CoA <=> Crotonoyl-CoA. (R)-3-Hydroxybutanoyl-CoA <=> Crotonoyl-CoA + H2O (R03027, EC 4.2.1.55). Catalysed by 3-hydroxybutyryl-CoA dehydratase: GCU68_00520, GCU68_10990.
* (2S)-Ethylmalonyl-CoA <=> (2R)-Ethylmalonyl-CoA (R09979, EC 5.1.99.1). Catalysed by methylmalonyl-CoA/ethylmalonyl-CoA epimerase: mce, GCU68_16840.
* D-Ribulose 1,5-bisphosphate => 2-Phosphoglycolate + 3-Phospho-D-glycerate. D-Ribulose 1,5-bisphosphate + Oxygen <=> 3-Phospho-D-glycerate + 2-Phosphoglycolate (R03140, EC 4.1.1.39). Catalysed by ribulose-bisphosphate carboxylase large chain: rbcL.
* Glyoxylate + L-Glutamate => 2-Oxoglutarate + Glycine. Glycine + 2-Oxoglutarate <=> Glyoxylate + L-Glutamate (R00372, EC 2.6.1.44). Catalysed by alanine-glyoxylate transaminase / serine-glyoxylate transaminase / serine-pyruvate transaminase: GCU68_14850.
* Glyoxylate => Glycine. L-Alanine + Glyoxylate <=> Pyruvate + Glycine (R00369, EC 2.6.1.44). Catalysed by alanine-glyoxylate transaminase / serine-glyoxylate transaminase / serine-pyruvate transaminase: GCU68_14850.
* 5-Formyl-5,6,7,8-tetrahydromethanopterin <=> 5,10-Methenyltetrahydromethanopterin. 5,10-Methenyltetrahydromethanopterin + H2O <=> 5-Formyl-5,6,7,8-tetrahydromethanopterin + H+ (R03464, EC 3.5.4.27). Catalysed by methenyltetrahydromethanopterin cyclohydrolase: GCU68_16020.
* 5,10-Methylenetetrahydromethanopterin => 5-Methyl-5,6,7,8-tetrahydromethanopterin. 5,10-Methylenetetrahydromethanopterin + Reduced coenzyme F420 <=> 5-Methyl-5,6,7,8-tetrahydromethanopterin + Coenzyme F420 (R04464, EC 1.5.98.2). Catalysed by 5,10-methylenetetrahydromethanopterin reductase: GCU68_07730.
* Coenzyme M 7-mercaptoheptanoylthreonine-phosphate heterodisulfide => Coenzyme B + Coenzyme M. Coenzyme B + Coenzyme M + 2 Reduced ferredoxin + 2 CO2 + 2 H+ <=> Coenzyme M 7-mercaptoheptanoylthreonine-phosphate heterodisulfide + 2 Oxidized ferredoxin + 2 Formate (R11944, EC 1.8.98.6). Catalysed by formate dehydrogenase (coenzyme F420) alpha subunit: GCU68_09540.
* Acetate => Acetyl-CoA. ATP + Acetate + CoA <=> AMP + Diphosphate + Acetyl-CoA (R00235, EC 6.2.1.1). Catalysed by acetyl-CoA synthetase: GCU68_02200, GCU68_02865, GCU68_06290, acs (GCU68_10845), acs (GCU68_10855), GCU68_12550, GCU68_14555, GCU68_20025, GCU68_20420.
* 10-Formyltetrahydrofolate => 5,10-Methenyltetrahydrofolate. 5,10-Methenyltetrahydrofolate + H2O <=> 10-Formyltetrahydrofolate + H+ (R01655, EC 3.5.4.9). Catalysed by methylenetetrahydrofolate dehydrogenase (NADP+) / methenyltetrahydrofolate cyclohydrolase: GCU68_14160.
* 5,10-Methenyltetrahydrofolate => 5,10-Methylenetetrahydrofolate. 5,10-Methylenetetrahydrofolate + NADP+ <=> 5,10-Methenyltetrahydrofolate + NADPH (R01220, EC 1.5.1.5). Catalysed by methylenetetrahydrofolate dehydrogenase (NADP+) / methenyltetrahydrofolate cyclohydrolase: GCU68_14160.
* 3-Oxopropanoate => Acetyl-CoA. 3-Oxopropanoate + CoA + NAD+ <=> Acetyl-CoA + CO2 + NADH + H+ (R00705, EC 1.2.1.18, 1.2.1.27). Catalysed by malonate-semialdehyde dehydrogenase (acetylating) / methylmalonate-semialdehyde dehydrogenase: mmsA (GCU68_18730), mmsA (GCU68_19385).
* 3-Oxopropanoate => Acetyl-CoA. 3-Oxopropanoate + CoA + NADP+ <=> Acetyl-CoA + CO2 + NADPH + H+ (R00706, EC 1.2.1.18). Catalysed by malonate-semialdehyde dehydrogenase (acetylating) / methylmalonate-semialdehyde dehydrogenase: mmsA.
* Oxaloacetate => Phosphoenolpyruvate. ATP + Oxaloacetate <=> ADP + Phosphoenolpyruvate + CO2 (R00341, EC 4.1.1.49). Catalysed by phosphoenolpyruvate carboxykinase (ATP): GCU68_13495.
* (S)-Malate <=> Pyruvate + CO2. (S)-Malate + NADP+ <=> Pyruvate + CO2 + NADPH + H+ (R00216, EC 1.1.1.40). Catalysed by malate dehydrogenase (oxaloacetate-decarboxylating)(NADP+): GCU68_00445, GCU68_15700.
* D-Ribose 5-phosphate <=> 5-Phospho-alpha-D-ribose 1-diphosphate. ATP + D-Ribose 5-phosphate <=> AMP + 5-Phospho-alpha-D-ribose 1-diphosphate (R01049, EC 2.7.6.1). Catalysed by ribose-phosphate pyrophosphokinase: GCU68_06660.
* (Z)-But-2-ene-1,2,3-tricarboxylate <=> (2S,3R)-3-Hydroxybutane-1,2,3-tricarboxylate. (2S,3R)-3-Hydroxybutane-1,2,3-tricarboxylate <=> (Z)-But-2-ene-1,2,3-tricarboxylate + H2O (R04425, EC 4.2.1.99). Catalysed by aconitate hydratase A / 2-methylisocitrate dehydratase: acnA.
* D-Glyceraldehyde => D-Glycerate. D-Glyceraldehyde + H2O + Oxidized ferredoxin <=> D-Glycerate + H+ + Reduced ferredoxin (R08571, EC 1.2.7.5). Catalysed by aldehyde:ferredoxin oxidoreductase: GCU68_02870, GCU68_04630, GCU68_09515, GCU68_18685, GCU68_20050.
* Pyruvate => Acetyl-CoA. Pyruvate + CoA + NAD+ <=> Acetyl-CoA + CO2 + NADH + H+ (R00209, EC 1.2.1.104). Catalysed by pyruvate dehydrogenase E1 component subunit alpha: pdhA (GCU68_02205), pdhA (GCU68_07585); pyruvate dehydrogenase E1 component subunit beta: GCU68_07590; dihydrolipoyl dehydrogenase: lpdA; pyruvate dehydrogenase E2 component (dihydrolipoyllysine-residue acetyltransferase): GCU68_07595.
* (S)-3-Hydroxybutanoyl-CoA <=> Acetoacetyl-CoA. (S)-3-Hydroxybutanoyl-CoA + NADP+ <=> Acetoacetyl-CoA + NADPH + H+ (R01976, EC 1.1.1.157). Catalysed by 3-hydroxybutyryl-CoA dehydrogenase: GCU68_17845, GCU68_19325, GCU68_19450, GCU68_20400.
* 2-Oxoglutarate => Succinyl-CoA. 2-Oxoglutarate + CoA + NAD+ <=> Succinyl-CoA + CO2 + NADH + H+ (R08549, EC 1.2.1.105). Catalysed by dihydrolipoyl dehydrogenase: lpdA.
* alpha-D-Glucose 6-phosphate <=> beta-D-Fructose 6-phosphate (R02740, EC 5.3.1.9). Catalysed by glucose-6-phosphate isomerase: GCU68_09915.
* L-Serine => Ammonia + Pyruvate. L-Serine <=> Pyruvate + Ammonia (R00220, EC 4.3.1.19). Catalysed by threonine dehydratase: GCU68_01365, GCU68_02285, GCU68_06370.
* Formate => CO2. Formate + Coenzyme F420 <=> CO2 + Reduced coenzyme F420 (R10797, EC 1.17.98.3). Catalysed by formate dehydrogenase (coenzyme F420) alpha subunit: GCU68_09540.
* Formaldehyde => Formate. Formaldehyde + NAD+ + H2O <=> Formate + NADH + H+ (R00604, EC 1.2.1.46). Catalysed by glutathione-independent formaldehyde dehydrogenase: GCU68_09520.
* Links beta-D-Glucose and D-Glucono-1,5-lactone. beta-D-Glucose + NAD+ <=> D-Glucono-1,5-lactone + NADH + H+ (R01520, EC 1.1.1.47). Catalysed by glucose 1-dehydrogenase: GCU68_20045.
* Links beta-D-Glucose and D-Glucono-1,5-lactone. beta-D-Glucose + NADP+ <=> D-Glucono-1,5-lactone + NADPH + H+ (R01521, EC 1.1.1.47). Catalysed by glucose 1-dehydrogenase: GCU68_20045.

Other genes on the map
* GCU68_01075: alcohol dehydrogenase catalytic domain-containing protein [K22969; EC 1.1.1.47]

Modules complete in this genome
* Cysteine biosynthesis, serine => cysteine (M00021)
* Citrate cycle, first carbon oxidation, oxaloacetate => 2-oxoglutarate (M00010)
* Citrate cycle, second carbon oxidation, 2-oxoglutarate => oxaloacetate (M00011)
* Glycolysis, core module involving three-carbon compounds (M00002)
* PRPP biosynthesis, ribose-5P => PRPP (M00005)
* Glycolysis (Embden-Meyerhof pathway), glucose => pyruvate (M00001)
* Citrate cycle (TCA cycle, Krebs cycle) (M00009)
* Methylaspartate cycle (M00740)
* Propanoyl-CoA metabolism, propanoyl-CoA => succinyl-CoA (M00741)
* Glycine cleavage system (M00621)
* CAM (Crassulacean acid metabolism), dark (M00168)
* Pyruvate oxidation, pyruvate => acetyl-CoA (M00307)
* Semi-phosphorylative Entner-Doudoroff pathway, gluconate => glycerate-3P (M00308)
